AGORA 1.03 Moraxella catarrhalis RH4: Purine catabolism
Organism: Moraxella catarrhalis RH4
3 reactions and 3 genes.

- Adenosine + H2O → Adenine + D-ribose in the cytosol. adenosine hydrolase (EC 3.2.2.1, 3.2.2.7, 3.2.2.8), encoded by g.3162.peg.1307.
- H2O + IMP → Inosine + phosphate in the cytosol. 5-Nucleotidase (IMP) (EC 3.1.3.5, 3.1.3.99), encoded by g.3162.peg.1815.
- Diphosphate + Xanthosine 5-phosphate ⇌ 5-Phospho-alpha-D-ribose 1-diphosphate + Xanthine in the cytosol. Xanthine phosphoribosyltransferase, reversible, encoded by g.3162.peg.1398.